One subsystem of KBase model GCF_000829395.1, a genome-scale metabolic model of Paucilactobacillus hokkaidonensis JCM 18461: 4 reactions and 3 genes.
The model file names no subsystems; reactions are grouped by the subsystem or pathway that their identifiers have in BiGG, VMH, KEGG or MetaCyc, so a group may be only a fragment of its pathway.

1. ATP:propanoate phosphotransferase, EC 2.7.2.1, 2.7.2.15
   ATP + Propionate <=> ADP + Propionyl phosphate  (cytosol)
   Genes: LOOC260_RS07250

2. propanoyl-CoA:phosphate propanoyltransferase, EC 2.3.1.-, 2.3.1.222, 2.3.1.8
   Phosphate + Propionyl-CoA <=> CoA + Propionyl phosphate  (cytosol)
   Genes: LOOC260_RS08040

3. Acetoacetyl-CoA:acetate CoA-transferase, EC 2.8.3.-, 2.8.3.8
   Acetate + Acetoacetyl-CoA <=> Acetyl-CoA + Acetoacetate  (cytosol)
   Genes: LOOC260_RS09845

4. propanoyl-CoA:formate C-propanoyltransferase, EC 2.3.1.-, 2.3.1.54
   CoA + 2-Oxobutyrate => Formate + Propionyl-CoA  (cytosol)

Genes: LOOC260_RS08040, LOOC260_RS07250, LOOC260_RS09845

Subsystem: Propanoate metabolism